SRR9220554.asm1 (Gibbons-Lab/2021_microbiome_course_data): Xenobiotic tolerance
Organism: an organism or community that the file does not name
10 reactions and 1 gene.
The model file names no subsystems; reactions are grouped by the subsystem or pathway that their identifiers have in BiGG, VMH, KEGG or MetaCyc, so a group may be only a fragment of its pathway.

- H+ + 2 NADPH + 2 4 6 Trinitrotoluene → 4 Hydroxylamino 2 6 dinitrotoluene + H2O + 2 NADP+ in the cytosol. TNT nitroreductase 4 Hydroxylamino 2 6 dinitrotoluene, encoded by k141_11_5.
- 4 Hydroxylamino 2 6 dinitrotoluene + 2 4 6 trinitrotoluene Meisenheimer dihydride complex → N N bis 3 5 dinitrotolyl amine + H2O + Nitrite in the cytosol. 2 4 6 dinitrotoluene meisenheimer dihydrideTNT derived hydroxylamines condensation, spontaneous (no gene).
- N N bis 3 5 dinitrotolyl amine [cytosol] + H+ [periplasm] → N N bis 3 5 dinitrotolyl amine [extracellular space] + H+ [cytosol]. N N bis 3 5 dinitrotolyl  amine extrusion pump, no gene assigned.
- H+ + 2 NADH + 2 4 6 Trinitrotoluene → 4 Hydroxylamino 2 6 dinitrotoluene + H2O + 2 NAD+ in the cytosol. TNT nitroreductase 4 Hydroxylamino 2 6 dinitrotoluene, encoded by k141_11_5.
- H+ + 2 NADPH + 2 4 6 Trinitrotoluene → 2 Hydroxylamino 4 6 dinitrotoluene + H2O + 2 NADP+ in the cytosol. TNT nitroreductase 2 Hydroxylamino 4 6 dinitrotoluene, encoded by k141_11_5.
- 2 Hydroxylamino 4 6 dinitrotoluene + 2 4 6 trinitrotoluene Meisenheimer dihydride complex → N 2 methyl 3 5 dinitrophenyl 4 methyl 3 5 dinitroaniline + H2O + Nitrite in the cytosol. 2 4 6 dinitrotoluene meisenheimer dihydrideTNT derived hydroxylamines condensation, spontaneous (no gene).
- N 2 methyl 3 5 dinitrophenyl 4 methyl 3 5 dinitroaniline [cytosol] + H+ [periplasm] → N 2 methyl 3 5 dinitrophenyl 4 methyl 3 5 dinitroaniline [extracellular space] + H+ [cytosol]. N  2 methyl 3 5 dinitrophenyl  4 methyl 3 5 dinitroaniline extrusion pump, no gene assigned.
- H+ + 2 NADH + 2 4 6 Trinitrotoluene → 2 Hydroxylamino 4 6 dinitrotoluene + H2O + 2 NAD+ in the cytosol. TNT nitroreductase 2 Hydroxylamino 4 6 dinitrotoluene, encoded by k141_11_5.
- H+ + NADPH + 2 2 4 6 Trinitrotoluene → NADP+ + 2 2 4 6 Trinitrotoluene Meisenheimer monohydride complex in the cytosol. TNT nitroreductase Meisenheimer monohydride complex forming, encoded by k141_11_5.
- H+ + NADPH + 2 2 4 6 Trinitrotoluene Meisenheimer monohydride complex → NADP+ + 2 2 4 6 trinitrotoluene Meisenheimer dihydride complex in the cytosol. TNT nitroreductase Meisenheimer dihydride complex forming, encoded by k141_11_5.